One subsystem of Path2Models BMID000000140677, a genome-scale metabolic model of Nostoc azollae (strain 0708): 4 reactions and 2 genes.
The model assigns no subsystems; reactions are grouped by the KEGG pathway of their KEGG reaction, so a group may be only a fragment of its pathway. Arrows are two-way because the pipeline did not curate directions.

reaction | equation | compartment | EC | gene rule | PMID
Indole-3-acetamide amidohydrolase | H2O + indole-3-acetamide <-> NH4(+) + indole-3-acetate | intracellular | 3.5.1.4 | Aazo_0334 | -
Indole-3-acetaldehyde:NAD+ oxidoreductase | H2O + indole-3-acetaldehyde + NAD(+) <-> 2 H(+) + NADH(2-) + indole-3-acetate | intracellular | 1.2.1.3 | Aazo_2358 | -
5-Hydroxyindoleacetaldehyde:NAD+ oxidoreductase | 2 H(+) + NADH(2-) + (5-hydroxyindol-3-yl)acetate <-> (5-hydroxyindol-3-yl)acetaldehyde + H2O + NAD(+) | intracellular | 1.2.1.3 | Aazo_2358 | -
5-hydroxyindoleacetaldehyde:oxygen oxidoreductase | H(+) + (5-hydroxyindol-3-yl)acetate + hydrogen peroxide <-> (5-hydroxyindol-3-yl)acetaldehyde + H2O + dioxygen | intracellular | 1.2.3.1 | Aazo_2358 | -

Subsystem: Tryptophan metabolism